A KEGG organism pathway
Organism: Neisseria meningitidis NZ-05/33 (serogroup B) (Prokaryotes > Bacteria > Betaproteobacteria > Neisseria) (part 4 of 5)
Genes are placed on KEGG's reference pathway by orthology. The organism may not use every step.

Reaction sequence 62
4. Sulfite <=> Hydrogen sulfide. Hydrogen sulfide + 3 NADP+ + 3 H2O <=> Sulfite + 3 NADPH + 3 H+ (R00858, EC 1.8.1.2). Catalysed by sulfite reductase (NADPH) flavoprotein alpha-component: cysJ (NMBNZ0533_1163); sulfite reductase (NADPH) hemoprotein beta-component: cysI (NMBNZ0533_1162).

Reaction sequence 63 (genes listed for only part of it)
1. Pyruvate <=> (R)-2-Methylmalate. Reaction R07399. No gene is listed for this step.
2. (R)-2-Methylmalate <=> 2-Methylmaleate. (R)-2-Methylmalate <=> 2-Methylmaleate + H2O (R03896, EC 4.2.1.35). Catalysed by 3-isopropylmalate/(R)-2-methylmalate dehydratase large subunit: leuC; 3-isopropylmalate/(R)-2-methylmalate dehydratase small subunit: leuD.
3. 2-Methylmaleate <=> D-erythro-3-Methylmalate. 2-Methylmaleate + H2O <=> D-erythro-3-Methylmalate (R03898, EC 4.2.1.35). Catalysed by 3-isopropylmalate/(R)-2-methylmalate dehydratase large subunit: leuC; 3-isopropylmalate/(R)-2-methylmalate dehydratase small subunit: leuD.
4. D-erythro-3-Methylmalate <=> 2-Oxobutanoate. 2-Oxobutanoate + CO2 + NADH + H+ <=> D-erythro-3-Methylmalate + NAD+ (R00994, EC 1.1.1.85). Catalysed by 3-isopropylmalate dehydrogenase: leuB.

Reaction sequence 64 (genes listed for only part of it)
1. L-Methionine <=> S-Adenosyl-L-methionine. Orthophosphate + Diphosphate + S-Adenosyl-L-methionine <=> ATP + L-Methionine + H2O (R00177, EC 2.5.1.6). Catalysed by S-adenosylmethionine synthetase: metK (NMBNZ0533_0527).
2. S-Adenosyl-L-methionine <=> S-Adenosyl-L-homocysteine. Reaction R10404. No gene is listed for this step.
3. S-Adenosyl-L-homocysteine <=> S-Ribosyl-L-homocysteine. S-Adenosyl-L-homocysteine + H2O <=> S-Ribosyl-L-homocysteine + Adenine (R00194, EC 3.2.2.9). Catalysed by adenosylhomocysteine nucleosidase: mtnN (NMBNZ0533_0818).
4. S-Ribosyl-L-homocysteine <=> L-Homocysteine. S-Ribosyl-L-homocysteine <=> (S)-4,5-Dihydroxypentane-2,3-dione + L-Homocysteine (R01291, EC 4.4.1.21). Catalysed by S-ribosylhomocysteine lyase: luxS (NMBNZ0533_0342).
5. L-Homocysteine <=> L-Cystathionine. Reaction R10305. No gene is listed for this step.
6. L-Cystathionine <=> L-Cysteine. Reaction R01001. No gene is listed for this step.

Reaction sequence 65 (genes listed for only part of it)
1. 5-(2-Hydroxyethyl)-4-methylthiazole <=> 4-Methyl-5-(2-phosphooxyethyl)thiazole. Reaction R04448. No gene is listed for this step.
2. New starting compound: 4-Amino-5-hydroxymethyl-2-methylpyrimidine <=> 4-Amino-2-methyl-5-(phosphooxymethyl)pyrimidine. ATP + 4-Amino-5-hydroxymethyl-2-methylpyrimidine <=> ADP + 4-Amino-2-methyl-5-(phosphooxymethyl)pyrimidine (R03471, EC 2.7.1.49). Catalysed by hydroxymethylpyrimidine/phosphomethylpyrimidine kinase: thiD.
3. 4-Amino-2-methyl-5-(phosphooxymethyl)pyrimidine <=> 4-Amino-5-hydroxymethyl-2-methylpyrimidine diphosphate. Reaction R04509 (thiD), as in step 7 of reaction sequence 57.
4. 4-Amino-5-hydroxymethyl-2-methylpyrimidine diphosphate + 4-Methyl-5-(2-phosphooxyethyl)thiazole <=> Thiamin monophosphate. 4-Amino-5-hydroxymethyl-2-methylpyrimidine diphosphate + 4-Methyl-5-(2-phosphooxyethyl)thiazole <=> Diphosphate + Thiamin monophosphate (R03223, EC 2.5.1.3). Catalysed by thiamine-phosphate pyrophosphorylase: thiE.

Reaction sequence 66 (genes listed for only part of it)
1. 3-Phospho-D-glycerate <=> 3-Phosphonooxypyruvate. Reaction R01513. No gene is listed for this step.
2. 3-Phosphonooxypyruvate <=> O-Phospho-L-serine. O-Phospho-L-serine + 2-Oxoglutarate <=> 3-Phosphonooxypyruvate + L-Glutamate (R04173, EC 2.6.1.52). Catalysed by phosphoserine aminotransferase: serC.
3. O-Phospho-L-serine <=> L-Serine. O-Phospho-L-serine + H2O <=> L-Serine + Orthophosphate (R00582, EC 3.1.3.3). Catalysed by phosphoserine phosphatase: serB (NMBNZ0533_1029).

Reaction sequence 67 (genes listed for only part of it)
1. Dimethylallyl diphosphate + Isopentenyl diphosphate <=> Geranyl diphosphate. Dimethylallyl diphosphate + Isopentenyl diphosphate <=> Diphosphate + Geranyl diphosphate (R01658, EC 2.5.1.1). Catalysed by farnesyl diphosphate synthase: ispA (NMBNZ0533_0262).
2. Geranyl diphosphate + Isopentenyl diphosphate <=> trans,trans-Farnesyl diphosphate. Geranyl diphosphate + Isopentenyl diphosphate <=> Diphosphate + trans,trans-Farnesyl diphosphate (R02003, EC 2.5.1.10). Catalysed by farnesyl diphosphate synthase: ispA.
3. trans,trans-Farnesyl diphosphate + Isopentenyl diphosphate <=> Geranylgeranyl diphosphate. Reaction R02061. No gene is listed for this step.

Reaction sequence 68 (genes listed for only part of it)
1. D-Galactose <=> alpha-D-Galactose (R10619, EC 5.1.3.3). Catalysed by aldose 1-epimerase: galM (NMBNZ0533_1859).
2. alpha-D-Galactose <=> alpha-D-Galactose 1-phosphate. Reaction R01092. No gene is listed for this step.
3. alpha-D-Galactose 1-phosphate + UDP-glucose <=> UDP-alpha-D-galactose + D-Glucose 1-phosphate. Reaction R00955. No gene is listed for this step.
4. UDP-alpha-D-galactose <=> UDP-glucose. UDP-glucose <=> UDP-alpha-D-galactose (R00291, EC 5.1.3.2). Catalysed by UDP-glucose 4-epimerase: NMBNZ0533_0070, NMBNZ0533_0083.

Reaction sequence 69 (genes listed for only part of it)
1. GMP <=> Guanosine. GMP + H2O <=> Guanosine + Orthophosphate (R01227, EC 3.1.3.5). Catalysed by 5'/3'-nucleotidase: surE.
2. Guanosine <=> Guanine. Guanosine + Orthophosphate <=> Guanine + alpha-D-Ribose 1-phosphate (R02147, EC 2.4.2.1). Catalysed by purine-nucleoside/S-methyl-5'-thioadenosine phosphorylase / adenosine deaminase: NMBNZ0533_0752.
3. Guanine <=> Xanthine. Reaction R01676. No gene is listed for this step.
4. Xanthine <=> Urate. Reaction R02103 or R02107. No gene is listed for this step.

Reaction sequence 70 (genes listed for only part of it)
1. Sedoheptulose 7-phosphate <=> D-glycero-alpha-D-manno-Heptose 7-phosphate (R09769, EC 5.3.1.28). Catalysed by D-sedoheptulose 7-phosphate isomerase: gmhA.
2. D-glycero-alpha-D-manno-Heptose 7-phosphate <=> D-glycero-alpha-D-manno-Heptose 1,7-bisphosphate. Reaction R09770. No gene is listed for this step.
3. D-glycero-alpha-D-manno-Heptose 1,7-bisphosphate <=> D-glycero-alpha-D-manno-Heptose 1-phosphate. D-glycero-alpha-D-manno-Heptose 1,7-bisphosphate + H2O <=> D-glycero-alpha-D-manno-Heptose 1-phosphate + Orthophosphate (R09771, EC 3.1.3.83). Catalysed by D-glycero-D-manno-heptose 1,7-bisphosphate phosphatase: gmhB.
4. D-glycero-alpha-D-manno-Heptose 1-phosphate <=> GDP-D-glycero-alpha-D-manno-heptose. Reaction R09772. No gene is listed for this step.

Further reactions
3-Oxopropanoate <=> 3-Hydroxypropanoate. 3-Hydroxypropanoate + NADP+ <=> 3-Oxopropanoate + NADPH + H+ (R09289, EC 1.1.1.-). Catalysed by 3-hydroxy acid dehydrogenase / malonic semialdehyde reductase: ydfG (NMBNZ0533_0975).
2-Hydroxymuconate <=> gamma-Oxalocrotonate (R03966, EC 5.3.2.6). Catalysed by 4-oxalocrotonate tautomerase: NMBNZ0533_1452.
2-Hydroxy-5-methyl-cis,cis-muconate <=> 2-Oxo-5-methyl-cis-muconate (R05389, EC 5.3.2.6). Catalysed by 4-oxalocrotonate tautomerase: NMBNZ0533_1452.
2-Oxoglutarate <=> L-Glutamate. L-Glutamate + NADP+ + H2O <=> 2-Oxoglutarate + Ammonia + NADPH + H+ (R00248, EC 1.4.1.4). Catalysed by glutamate dehydrogenase (NADP+): gdhA (NMBNZ0533_1685).
5'-Methylthioadenosine <=> 5-Methylthio-D-ribose. 5'-Methylthioadenosine + H2O <=> Adenine + 5-Methylthio-D-ribose (R01401, EC 3.2.2.9). Catalysed by adenosylhomocysteine nucleosidase: mtnN.
5'-Methylthioadenosine <=> S-Methyl-5-thio-D-ribose 1-phosphate. 5'-Methylthioadenosine + Orthophosphate <=> Adenine + S-Methyl-5-thio-D-ribose 1-phosphate (R01402, EC 2.4.2.28). Catalysed by purine-nucleoside/S-methyl-5'-thioadenosine phosphorylase / adenosine deaminase: NMBNZ0533_0752.
4-Methylthio-2-oxobutanoic acid <=> L-Methionine. 4-Methylthio-2-oxobutanoic acid + L-Glutamate <=> L-Methionine + 2-Oxoglutarate (R07396, EC 2.6.1.57). Catalysed by aromatic-amino-acid transaminase: tyrB.
Geranylgeranyl diphosphate <=> Prephytoene diphosphate. 2 Geranylgeranyl diphosphate <=> Diphosphate + Prephytoene diphosphate (R02065, EC 2.5.1.32). Catalysed by 15-cis-phytoene synthase: NMBNZ0533_1143.
Prephytoene diphosphate <=> 15-cis-Phytoene. Prephytoene diphosphate <=> Diphosphate + 15-cis-Phytoene (R04218, EC 2.5.1.32). Catalysed by 15-cis-phytoene synthase: NMBNZ0533_1143.
trans-Anhydromevalonate 5-phosphate <=> Isopentenyl phosphate. trans-Anhydromevalonate 5-phosphate <=> Isopentenyl phosphate + CO2 (R12895, EC 4.1.1.126). Catalysed by flavin prenyltransferase: ubiX.
5-Oxopentanoate <=> Glutarate. 5-Oxopentanoate + NAD+ + H2O <=> Glutarate + NADH + H+ (R02401, EC 1.2.1.20). Catalysed by succinate-semialdehyde dehydrogenase / glutarate-semialdehyde dehydrogenase: NMBNZ0533_1462.
Hydroxypyruvate <=> D-Glycerate. D-Glycerate + NAD+ <=> Hydroxypyruvate + NADH + H+ (R01388, EC 1.1.1.29). Catalysed by glycerate dehydrogenase: hprA (NMBNZ0533_0034).
D-Glycerate <=> 2-Phospho-D-glycerate. D-Glycerate + ATP <=> 2-Phospho-D-glycerate + ADP (R08572, EC 2.7.1.165). Catalysed by glycerate 2-kinase: glxK (NMBNZ0533_1259).
2-Phosphoglycolate <=> Glycolate. 2-Phosphoglycolate + H2O <=> Glycolate + Orthophosphate (R01334, EC 3.1.3.18). Catalysed by phosphoglycolate phosphatase: NMBNZ0533_0493, gph (NMBNZ0533_1455).
Demethylmenaquinol <=> Menaquinol. Demethylmenaquinol + S-Adenosyl-L-methionine <=> Menaquinol + S-Adenosyl-L-homocysteine (R09736, EC 2.1.1.163). Catalysed by demethylmenaquinone methyltransferase / 2-methoxy-6-polyprenyl-1,4-benzoquinol methylase: ubiE.
Coproporphyrin III <=> Fe-coproporphyrin III. Fe-coproporphyrin III + 2 H+ <=> Coproporphyrin III + Fe2+ (R11329, EC 4.99.1.9). Catalysed by protoporphyrin/coproporphyrin ferrochelatase: hemH.
L-Leucine <=> 4-Methyl-2-oxopentanoate. L-Leucine + 2-Oxoglutarate <=> 4-Methyl-2-oxopentanoate + L-Glutamate (R01090, EC 2.6.1.42). Catalysed by branched-chain amino acid aminotransferase: ilvE.
D-Mannose 6-phosphate <=> D-Mannose 1-phosphate (R01818, EC 5.4.2.8). Catalysed by phosphomannomutase / phosphoglucomutase: pgm.
Oxaloacetate <=> L-Aspartate. L-Aspartate + 2-Oxoglutarate <=> Oxaloacetate + L-Glutamate (R00355, EC 2.6.1.1). Catalysed by aspartate aminotransferase: aspC.
Pyruvate <=> L-Alanine. L-Alanine + 2-Oxoglutarate <=> Pyruvate + L-Glutamate (R00258, EC 2.6.1.2). Catalysed by alanine-synthesizing transaminase: NMBNZ0533_1451.
Anthraniloyl-CoA <=> 2-Methylquinolin-4-ol. Anthraniloyl-CoA + 2 Malonyl-CoA <=> 2-Methylquinolin-4-ol + 3 CO2 + 3 CoA (R12049, EC 2.3.1.-). Catalysed by acyl carrier protein: acpP (NMBNZ0533_0226).
Indoleglycerol phosphate <=> Indole. Indoleglycerol phosphate <=> Indole + D-Glyceraldehyde 3-phosphate (R02340, EC 4.2.1.20). Catalysed by tryptophan synthase alpha chain: trpA; tryptophan synthase beta chain: trpB.
Nitrite <=> Nitric oxide. Nitric oxide + H2O + Ferricytochrome c <=> Nitrite + Ferrocytochrome c + H+ (R00783, EC 1.7.2.1). Catalysed by nitrite reductase (NO-forming): aniA (NMBNZ0533_1600).
Nitrite <=> Nitric oxide. Nitric oxide + H2O + Oxidized azurin <=> Nitrite + Reduced azurin + H+ (R00785, EC 1.7.2.1). Catalysed by nitrite reductase (NO-forming): aniA.
Nitric oxide <=> Nitrous oxide. 2 Nitric oxide + 2 Ferrocytochrome c + 2 H+ <=> Nitrous oxide + 2 Ferricytochrome c + H2O (R00294, EC 1.7.2.5). Catalysed by nitric oxide reductase subunit B: norB (NMBNZ0533_1599).
5,10-Methylenetetrahydrofolate <=> 5-Methyltetrahydrofolate. 5-Methyltetrahydrofolate + NAD+ <=> 5,10-Methylenetetrahydrofolate + NADH + H+ (R07168, EC 1.5.1.54). Catalysed by methylenetetrahydrofolate reductase (NADH): metF (NMBNZ0533_0994).
Thiamin monophosphate <=> Thiamine. Thiamin monophosphate + H2O <=> Thiamine + Orthophosphate (R02135, EC 3.1.3.100). Catalysed by ribosome biogenesis GTPase / thiamine phosphate phosphatase: rsgA (NMBNZ0533_0264).
UDP-N-acetyl-alpha-D-glucosamine <=> UDP-2-acetamido-4-dehydro-2,6-dideoxyglucose. UDP-N-acetyl-alpha-D-glucosamine <=> UDP-2-acetamido-4-dehydro-2,6-dideoxyglucose + H2O (R10266, EC 4.2.1.135). Catalysed by UDP-N-acetylglucosamine 4,6-dehydratase: pglD (NMBNZ0533_0502).
L-Threonine <=> 2-Oxobutanoate. L-Threonine <=> 2-Oxobutanoate + Ammonia (R00996, EC 4.3.1.19). Catalysed by threonine dehydratase: ilvA (NMBNZ0533_0927).
7,8-Dihydroneopterin 3'-triphosphate <=> 6-Pyruvoyltetrahydropterin. 7,8-Dihydroneopterin 3'-triphosphate <=> 6-Pyruvoyltetrahydropterin + Triphosphate (R04286, EC 4.2.3.12). Catalysed by 6-pyruvoyltetrahydropterin/6-carboxytetrahydropterin synthase: queD.
N-Acetyl-D-mannosamine 6-phosphate <=> N-Acetylneuraminate 9-phosphate. N-Acetylneuraminate 9-phosphate + Orthophosphate <=> N-Acetyl-D-mannosamine 6-phosphate + Phosphoenolpyruvate + H2O (R04435, EC 2.5.1.56). Catalysed by N-acetylneuraminate synthase: siaC.
Ammonia <=> L-Glutamine. ATP + L-Glutamate + Ammonia <=> ADP + Orthophosphate + L-Glutamine (R00253, EC 6.3.1.2). Catalysed by glutamine synthetase: glnA (NMBNZ0533_1886).
Reduced FMN <=> FMN. Reduced FMN + NAD+ <=> FMN + NADH + H+ (R05705, EC 1.5.1.36). Catalysed by flavin reductase (NADH): hpaC (NMBNZ0533_0480).
1-Dephospho-KDO2-lipid A <=> 1-PEtN-KDO2-lipid A. Phosphatidylethanolamine + 1-Dephospho-KDO2-lipid A <=> Diacylglycerol + 1-PEtN-KDO2-lipid A (R12202, EC 2.7.8.43). Catalysed by lipid A ethanolaminephosphotransferase: NMBNZ0533_1612.
L-Serine <=> Pyruvate. L-Serine <=> Pyruvate + Ammonia (R00220, EC 4.3.1.17, 4.3.1.19). Catalysed by L-serine dehydratase: sdaA (NMBNZ0533_0217); threonine dehydratase: ilvA.
8-Amino-7-(carboxyamino)nonanoate <=> Dethiobiotin. 8-Amino-7-(carboxyamino)nonanoate + ATP <=> Dethiobiotin + ADP + Orthophosphate (R12934, EC 6.3.3.3). Catalysed by dethiobiotin synthetase: bioD.
CDP-4-dehydro-6-deoxy-D-glucose <=> CDP-4-dehydro-3,6-dideoxy-D-glucose. CDP-4-dehydro-3,6-dideoxy-D-glucose + NAD+ + H2O <=> CDP-4-dehydro-6-deoxy-D-glucose + NADH + H+ (R03391, EC 1.17.1.1). Catalysed by CDP-4-dehydro-6-deoxyglucose reductase, E3: ascD (NMBNZ0533_1346).
CDP-4-dehydro-6-deoxy-D-glucose <=> CDP-4-dehydro-3,6-dideoxy-D-glucose. CDP-4-dehydro-3,6-dideoxy-D-glucose + NADP+ + H2O <=> CDP-4-dehydro-6-deoxy-D-glucose + NADPH + H+ (R03392, EC 1.17.1.1). Catalysed by CDP-4-dehydro-6-deoxyglucose reductase, E3: ascD.
S-Adenosyl-L-methionine <=> S-Adenosyl-L-homocysteine. S-Adenosyl-L-methionine + DNA cytosine <=> S-Adenosyl-L-homocysteine + 5-Methylcytosine in DNA (R04858, EC 2.1.1.37). Catalysed by DNA (cytosine-5)-methyltransferase 1: NMBNZ0533_0774, NMBNZ0533_0873, NMBNZ0533_1242, ecoRIIM (NMBNZ0533_1280), NMBNZ0533_1576.
1D-myo-Inositol 3-phosphate <=> myo-Inositol. 1D-myo-Inositol 3-phosphate + H2O <=> myo-Inositol + Orthophosphate (R01187, EC 3.1.3.25). Catalysed by myo-inositol-1(or 4)-monophosphatase: NMBNZ0533_0402, suhB (NMBNZ0533_1334).
gamma-L-Glutamylputrescine <=> gamma-Glutamyl-gamma-aminobutyraldehyde. gamma-L-Glutamylputrescine + H2O + Oxygen <=> gamma-Glutamyl-gamma-aminobutyraldehyde + Ammonia + Hydrogen peroxide (R07415, EC 1.4.3.-). Catalysed by gamma-glutamylputrescine oxidase: NMBNZ0533_0658.
(S)-Malate <=> Pyruvate + CO2. (S)-Malate + NADP+ <=> Pyruvate + CO2 + NADPH + H+ (R00216, EC 1.1.1.40). Catalysed by malate dehydrogenase (oxaloacetate-decarboxylating)(NADP+): maeB (NMBNZ0533_0717).
1-Acyl-sn-glycerol 3-phosphate <=> Phosphatidate. Phosphatidate + CoA <=> 1-Acyl-sn-glycerol 3-phosphate + Acyl-CoA (R02241, EC 2.3.1.51). Catalysed by 1-acyl-sn-glycerol-3-phosphate acyltransferase: plsC (NMBNZ0533_1283), NMBNZ0533_1965.
(S)-1-Pyrroline-5-carboxylate <=> L-Proline. L-Proline + NAD+ <=> (S)-1-Pyrroline-5-carboxylate + NADH + H+ (R01248, EC 1.5.1.2). Catalysed by pyrroline-5-carboxylate reductase: proC.
Succinate semialdehyde <=> Succinate. Succinate semialdehyde + NAD+ + H2O <=> Succinate + NADH + H+ (R00713, EC 1.2.1.16, 1.2.1.24). Catalysed by succinate-semialdehyde dehydrogenase / glutarate-semialdehyde dehydrogenase: NMBNZ0533_1462; succinate-semialdehyde dehydrogenase: NMBNZ0533_1340.
Succinate semialdehyde <=> Succinate. Succinate semialdehyde + NADP+ + H2O <=> Succinate + NADPH + H+ (R00714, EC 1.2.1.16, 1.2.1.79). Catalysed by succinate-semialdehyde dehydrogenase / glutarate-semialdehyde dehydrogenase: NMBNZ0533_1462; succinate-semialdehyde dehydrogenase: NMBNZ0533_1340.
Prephenate <=> L-Arogenate. Oxaloacetate + L-Arogenate <=> L-Aspartate + Prephenate (R01731, EC 2.6.1.57). Catalysed by aromatic-amino-acid transaminase: tyrB.
L-Arogenate <=> L-Phenylalanine. L-Arogenate <=> L-Phenylalanine + H2O + CO2 (R00691, EC 4.2.1.51). Catalysed by chorismate mutase / prephenate dehydratase: pheA.
D-Glucose 1-phosphate <=> D-Glucose 6-phosphate (R08639, EC 5.4.2.2). Catalysed by phosphomannomutase / phosphoglucomutase: pgm.
Hexadecanoic acid <=> Palmitoyl-CoA. ATP + Hexadecanoic acid + CoA <=> AMP + Palmitoyl-CoA + Diphosphate (R01280, EC 6.2.1.3). Catalysed by long-chain-fatty-acid---CoA ligase: NMBNZ0533_1266, fadD (NMBNZ0533_1528).
Ubiquinone + NADH + H+ => Ubiquinol + NAD+. Ubiquinone + NADH + H+ + 4 H+ <=> Ubiquinol + NAD+ + 4 H+ (R11945, EC 7.1.1.2). Catalysed by NADH-quinone oxidoreductase subunit A: nuoA (NMBNZ0533_0245); NADH-quinone oxidoreductase subunit B: nuoB (NMBNZ0533_0246); NADH-quinone oxidoreductase subunit C: nuoC (NMBNZ0533_0247); NADH-quinone oxidoreductase subunit D: nuoD (NMBNZ0533_0248), subunit; NADH-quinone oxidoreductase subunit E: nuoE (NMBNZ0533_0249); NADH-quinone oxidoreductase subunit F: nuoF (NMBNZ0533_0250); NADH-quinone oxidoreductase subunit G: nuoG (NMBNZ0533_0251); NADH-quinone oxidoreductase subunit H: nuoH (NMBNZ0533_0252); NADH-quinone oxidoreductase subunit I: nuoI (NMBNZ0533_0253); NADH-quinone oxidoreductase subunit J: nuoJ (NMBNZ0533_0254); NADH-quinone oxidoreductase subunit K: nuoK (NMBNZ0533_0255); NADH-quinone oxidoreductase subunit L: nuoL (NMBNZ0533_0258); NADH-quinone oxidoreductase subunit M: nuoM (NMBNZ0533_0259); NADH-quinone oxidoreductase subunit N: nqo14 (NMBNZ0533_0260).
D-Ribose 5-phosphate <=> 5-Phospho-alpha-D-ribose 1-diphosphate. ATP + D-Ribose 5-phosphate <=> AMP + 5-Phospho-alpha-D-ribose 1-diphosphate (R01049, EC 2.7.6.1). Catalysed by ribose-phosphate pyrophosphokinase: prs (NMBNZ0533_0922).
2-Oxoadipate <=> Glutaryl-CoA. 2-Oxoadipate + CoA + NAD+ <=> Glutaryl-CoA + CO2 + NADH + H+ (R01933, EC 1.2.1.-). Catalysed by dihydrolipoyl dehydrogenase: NMBNZ0533_0997, NMBNZ0533_1006, NMBNZ0533_1331; 2-oxoglutarate dehydrogenase E2 component (dihydrolipoamide succinyltransferase): sucB.
Malonyl-[acyl-carrier protein] + Hexadecanoyl-[acp] <=> 3-Oxostearoyl-[acp]. Hexadecanoyl-[acp] + Malonyl-[acyl-carrier protein] <=> 3-Oxostearoyl-[acp] + Acyl-carrier protein + CO2 (R07762, EC 2.3.1.179). Catalysed by 3-oxoacyl-[acyl-carrier-protein] synthase II: fabF, NMBNZ0533_1678.
3-Oxostearoyl-[acp] <=> (3R)-3-Hydroxyoctadecanoyl-[acyl-carrier protein]. 3-Oxostearoyl-[acp] + NADPH + H+ <=> (3R)-3-Hydroxyoctadecanoyl-[acyl-carrier protein] + NADP+ (R07763, EC 1.1.1.100). Catalysed by 3-oxoacyl-[acyl-carrier protein] reductase: fabG.
(3R)-3-Hydroxyoctadecanoyl-[acyl-carrier protein] <=> (2E)-Octadecenoyl-[acp]. (3R)-3-Hydroxyoctadecanoyl-[acyl-carrier protein] <=> (2E)-Octadecenoyl-[acp] + H2O (R07764, EC 2.3.1.-, 4.2.1.-). Catalysed by 3-hydroxyacyl-[acyl-carrier-protein] dehydratase: fabZ.
(2E)-Octadecenoyl-[acp] <=> Octadecanoyl-[acyl-carrier protein]. (2E)-Octadecenoyl-[acp] + NADH + H+ <=> Octadecanoyl-[acyl-carrier protein] + NAD+ (R07765, EC 1.3.1.9). Catalysed by enoyl-[acyl-carrier protein] reductase I: fabI.
Retinol <=> Retinal. Retinol + NAD+ <=> Retinal + NADH + H+ (R02124, EC 1.1.1.1). Catalysed by S-(hydroxymethyl)glutathione dehydrogenase / alcohol dehydrogenase: adhC (NMBNZ0533_1293); alcohol dehydrogenase, propanol-preferring: NMBNZ0533_0584.
CoA <=> Acyl-carrier protein. CoA + Apo-[acyl-carrier protein] <=> Adenosine 3',5'-bisphosphate + Acyl-carrier protein (R01625, EC 2.7.8.7). Catalysed by holo-[acyl-carrier protein] synthase: acpS (NMBNZ0533_1798).
Propanoyl-CoA <=> Propanoyl phosphate. Propanoyl-CoA + Orthophosphate <=> Propanoyl phosphate + CoA (R00921, EC 2.3.1.8). Catalysed by phosphate acetyltransferase: pta.
Fumarate <=> L-Aspartate. L-Aspartate <=> Fumarate + Ammonia (R00490, EC 4.3.1.1). Catalysed by aspartate ammonia-lyase: aspA (NMBNZ0533_1246).
L-Glutamate <=> L-Glutamine. L-Glutamine + H2O <=> L-Glutamate + Ammonia (R00256, EC 6.3.5.5). Catalysed by carbamoyl-phosphate synthase large subunit: carB; carbamoyl-phosphate synthase small subunit: carA.
L-Glutamate <=> D-Glutamate (R00260, EC 5.1.1.3). Catalysed by glutamate racemase: murI (NMBNZ0533_1792).
L-Glutamate <=> (S)-1-Pyrroline-5-carboxylate. (S)-1-Pyrroline-5-carboxylate + NAD+ + 2 H2O <=> L-Glutamate + NADH + H+ (R00707, EC 1.2.1.88). Catalysed by RHH-type transcriptional regulator, proline utilization regulon repressor / proline dehydrogenase / delta 1-pyrroline-5-carboxylate dehydrogenase: putA.
2-Oxoglutarate <=> L-Glutamate. L-Glutamate + NAD+ + H2O <=> 2-Oxoglutarate + Ammonia + NADH + H+ (R00243, EC 1.4.1.2). Catalysed by glutamate dehydrogenase: gluD (NMBNZ0533_1454).
(4R)-4-Hydroxy-2-oxoglutarate <=> L-erythro-4-Hydroxyglutamate. L-erythro-4-Hydroxyglutamate + 2-Oxoglutarate <=> (4R)-4-Hydroxy-2-oxoglutarate + L-Glutamate (R05052, EC 2.6.1.1). Catalysed by aspartate aminotransferase: aspC.
L-erythro-4-Hydroxyglutamate <=> L-1-Pyrroline-3-hydroxy-5-carboxylate. L-1-Pyrroline-3-hydroxy-5-carboxylate + NAD+ + 2 H2O <=> L-erythro-4-Hydroxyglutamate + NADH + H+ (R04444, EC 1.2.1.88). Catalysed by RHH-type transcriptional regulator, proline utilization regulon repressor / proline dehydrogenase / delta 1-pyrroline-5-carboxylate dehydrogenase: putA.
L-erythro-4-Hydroxyglutamate <=> L-1-Pyrroline-3-hydroxy-5-carboxylate. L-1-Pyrroline-3-hydroxy-5-carboxylate + NADP+ + 2 H2O <=> L-erythro-4-Hydroxyglutamate + NADPH + H+ (R04445, EC 1.2.1.88). Catalysed by RHH-type transcriptional regulator, proline utilization regulon repressor / proline dehydrogenase / delta 1-pyrroline-5-carboxylate dehydrogenase: putA.
L-erythro-4-Hydroxyglutamate <=> L-4-Hydroxyglutamate semialdehyde. L-erythro-4-Hydroxyglutamate + NADH + H+ <=> L-4-Hydroxyglutamate semialdehyde + NAD+ + H2O (R05051, EC 1.2.1.88). Catalysed by RHH-type transcriptional regulator, proline utilization regulon repressor / proline dehydrogenase / delta 1-pyrroline-5-carboxylate dehydrogenase: putA.
Glycolaldehyde <=> Glycolate. Glycolaldehyde + NAD+ + H2O <=> Glycolate + NADH + H+ (R01333, EC 1.2.1.21). Catalysed by lactaldehyde dehydrogenase / glycolaldehyde dehydrogenase: aldA (NMBNZ0533_0356).
Pyruvate <=> (S)-Lactate. (S)-Lactate + 2 Ferricytochrome c <=> Pyruvate + 2 Ferrocytochrome c + 2 H+ (R00196, EC 1.1.2.3). Catalysed by L-lactate dehydrogenase (cytochrome): lldA (NMBNZ0533_1364).
Methylglyoxal <=> Pyruvate. Methylglyoxal + NAD+ + H2O <=> Pyruvate + NADH + H+ (R00203, EC 1.2.1.22). Catalysed by lactaldehyde dehydrogenase / glycolaldehyde dehydrogenase: aldA.
Pyruvate <=> Acetyl-CoA. Pyruvate + CoA + NAD+ <=> Acetyl-CoA + CO2 + NADH + H+ (R00209, EC 1.2.1.104). Catalysed by pyruvate dehydrogenase E1 component: aceE (NMBNZ0533_1328); dihydrolipoyl dehydrogenase: NMBNZ0533_0997, NMBNZ0533_1006, NMBNZ0533_1331; pyruvate dehydrogenase E2 component (dihydrolipoyllysine-residue acetyltransferase): aceF (NMBNZ0533_1329).
Pyruvate <=> (R)-Lactate. (R)-Lactate + NAD+ <=> Pyruvate + NADH + H+ (R00704, EC 1.1.1.28). Catalysed by D-lactate dehydrogenase (quinone): dld (NMBNZ0533_1047); D-lactate dehydrogenase: ldhA (NMBNZ0533_1664).
L-Cysteate <=> 3-Sulfopyruvate. L-Cysteate + 2-Oxoglutarate <=> 3-Sulfopyruvate + L-Glutamate (R02433, EC 2.6.1.1). Catalysed by aspartate aminotransferase: aspC.
D-Alanine <=> D-Alanyl-D-alanine. ATP + 2 D-Alanine <=> ADP + Orthophosphate + D-Alanyl-D-alanine (R01150, EC 6.3.2.4). Catalysed by D-alanine-D-alanine ligase: ddlB (NMBNZ0533_1825).
3-Sulfinylpyruvate <=> 3-Sulfino-L-alanine. 3-Sulfino-L-alanine + 2-Oxoglutarate <=> 3-Sulfinylpyruvate + L-Glutamate (R02619, EC 2.6.1.1). Catalysed by aspartate aminotransferase: aspC.
L-Cysteine + [Enzyme]-cysteine <=> [Enzyme]-S-sulfanylcysteine. [Enzyme]-cysteine + L-Cysteine <=> [Enzyme]-S-sulfanylcysteine + L-Alanine (R07460, EC 2.8.1.7). Catalysed by cysteine desulfurase: iscS (NMBNZ0533_1366).
Pyruvate <=> (R)-Lactate. (R)-Lactate + Quinone <=> Pyruvate + Hydroquinone (R11591, EC 1.1.5.12). Catalysed by D-lactate dehydrogenase (quinone): dld.
Mercaptopyruvate <=> L-Cysteine. L-Cysteine + 2-Oxoglutarate <=> Mercaptopyruvate + Glutamate (R00896, EC 2.6.1.1). Catalysed by aspartate aminotransferase: aspC.
Phosphoenolpyruvate <=> Pyruvate. Nucleoside triphosphate + Pyruvate <=> NDP + Phosphoenolpyruvate (R02320, EC 2.7.1.40). Catalysed by pyruvate kinase: pyk.
Oxaloacetate <=> L-Aspartate. L-Aspartate + H2O + Oxygen <=> Oxaloacetate + Ammonia + Hydrogen peroxide (R00357, EC 1.4.3.16). Catalysed by L-aspartate oxidase: nadB.
Glyoxylate <=> Glycolate. Glycolate + NAD+ <=> Glyoxylate + NADH + H+ (R00717, EC 1.1.1.29). Catalysed by glycerate dehydrogenase: hprA.
2-Oxoglutarate <=> Succinyl-CoA. 2-Oxoglutarate + CoA + NAD+ <=> Succinyl-CoA + CO2 + NADH + H+ (R08549, EC 1.2.1.105). Catalysed by 2-oxoglutarate dehydrogenase E1 component: sucA; dihydrolipoyl dehydrogenase: NMBNZ0533_0997, NMBNZ0533_1006, NMBNZ0533_1331; 2-oxoglutarate dehydrogenase E2 component (dihydrolipoamide succinyltransferase): sucB.
(S)-3-Hydroxyisobutyrate <=> (S)-Methylmalonate semialdehyde. (S)-3-Hydroxyisobutyrate + NAD+ <=> (S)-Methylmalonate semialdehyde + NADH + H+ (R05066, EC 1.1.1.31). Catalysed by 3-hydroxyisobutyrate dehydrogenase: NMBNZ0533_1558.
(9Z,12Z,15Z)-Octadecatrienoic acid <=> Phosphatidylcholine. Phosphatidylcholine + H2O <=> 1-Acyl-sn-glycero-3-phosphocholine + (9Z,12Z,15Z)-Octadecatrienoic acid (R07859, EC 3.1.1.4). Catalysed by phospholipase A1/A2: pldA (NMBNZ0533_1787).
(9Z,12Z,15Z)-Octadecatrienoic acid <=> Phosphatidylcholine. Phosphatidylcholine + H2O <=> 2-Acyl-sn-glycero-3-phosphocholine + (9Z,12Z,15Z)-Octadecatrienoic acid (R07860, EC 3.1.1.32). Catalysed by phospholipase A1/A2: pldA.
D-Phenylalanine <=> Phenylpyruvate. D-Phenylalanine + H2O + Quinone <=> Phenylpyruvate + Ammonia + Hydroquinone (R01374, EC 1.4.5.1). Catalysed by D-amino-acid dehydrogenase: dadA (NMBNZ0533_0180).
4-Hydroxyphenylacetate <=> 3,4-Dihydroxyphenylacetate. 4-Hydroxyphenylacetate + Oxygen + NADH + H+ <=> 3,4-Dihydroxyphenylacetate + NAD+ + H2O (R02698, EC 1.14.14.9). Catalysed by flavin reductase (NADH): hpaC.
Itaconate <=> Itaconyl-CoA. ATP + Itaconate + CoA <=> ADP + Orthophosphate + Itaconyl-CoA (R02404, EC 6.2.1.5). Catalysed by succinyl-CoA synthetase alpha subunit: sucD; succinyl-CoA synthetase beta subunit: sucC.
GTP <=> Guanosine 3'-diphosphate 5'-triphosphate. ATP + GTP <=> AMP + Guanosine 3'-diphosphate 5'-triphosphate (R00429, EC 2.7.6.5). Catalysed by GTP pyrophosphokinase: relA (NMBNZ0533_1708); GTP diphosphokinase / guanosine-3',5'-bis(diphosphate) 3'-diphosphatase: spoT (NMBNZ0533_1637).
Guanosine 3'-diphosphate 5'-triphosphate <=> Guanosine 3',5'-bis(diphosphate). Guanosine 3'-diphosphate 5'-triphosphate + H2O <=> Guanosine 3',5'-bis(diphosphate) + Orthophosphate (R03409, EC 3.6.1.11, 3.6.1.40). Catalysed by exopolyphosphatase / guanosine-5'-triphosphate,3'-diphosphate pyrophosphatase: ppx (NMBNZ0533_1446).
Guanosine 3',5'-bis(diphosphate) <=> GDP. Guanosine 3',5'-bis(diphosphate) + H2O <=> GDP + Diphosphate (R00336, EC 3.1.7.2). Catalysed by GTP diphosphokinase / guanosine-3',5'-bis(diphosphate) 3'-diphosphatase: spoT.
GDP <=> GTP. GTP + Pyruvate <=> GDP + Phosphoenolpyruvate (R00430, EC 2.7.1.40). Catalysed by pyruvate kinase: pyk.
Guanine <=> GMP. GMP + Diphosphate <=> Guanine + 5-Phospho-alpha-D-ribose 1-diphosphate (R01229, EC 2.4.2.8). Catalysed by hypoxanthine phosphoribosyltransferase: hpt (NMBNZ0533_1979).
Xanthine <=> Xanthosine 5'-phosphate. Xanthosine 5'-phosphate + Diphosphate <=> Xanthine + 5-Phospho-alpha-D-ribose 1-diphosphate (R02142, EC 2.4.2.8). Catalysed by hypoxanthine phosphoribosyltransferase: hpt.
Xanthosine 5'-phosphate <=> Xanthosine. Xanthosine 5'-phosphate + H2O <=> Xanthosine + Orthophosphate (R02719, EC 3.1.3.5). Catalysed by 5'/3'-nucleotidase: surE.
dGTP <=> dGMP. dGTP + H2O <=> dGMP + Diphosphate (R01855, EC 3.6.1.-). Catalysed by XTP/dITP diphosphohydrolase: rdgB (NMBNZ0533_0681).
Deoxyguanosine <=> dGMP. dGMP + H2O <=> Deoxyguanosine + Orthophosphate (R01968, EC 3.1.3.5). Catalysed by 5'/3'-nucleotidase: surE.
Dihydrofolate <=> Folate. Dihydrofolate + NAD+ <=> Folate + NADH + H+ (R02235, EC 1.5.1.3). Catalysed by dihydrofolate reductase: folA.
Folate <=> Tetrahydrofolate. Tetrahydrofolate + 2 NAD+ <=> Folate + 2 NADH + 2 H+ (R00937, EC 1.5.1.3). Catalysed by dihydrofolate reductase: folA.
Folinic acid <=> 5,10-Methenyltetrahydrofolate. ATP + Folinic acid + H+ <=> ADP + Orthophosphate + 5,10-Methenyltetrahydrofolate (R02301, EC 6.3.3.2). Catalysed by 5-formyltetrahydrofolate cyclo-ligase: NMBNZ0533_2034.
Tetrahydrofolate <=> 10-Formyltetrahydrofolate. L-Methionyl-tRNA + 10-Formyltetrahydrofolate <=> Tetrahydrofolate + N-Formylmethionyl-tRNA (R03940, EC 2.1.2.9). Catalysed by methionyl-tRNA formyltransferase: fmt (NMBNZ0533_0111).
Tetrahydrofolate <=> 5,10-Methenyltetrahydrofolate. 5'-Phosphoribosylglycinamide + 5,10-Methenyltetrahydrofolate + H2O <=> 5'-Phosphoribosyl-N-formylglycinamide + Tetrahydrofolate (R04326, EC 2.1.2.2). Catalysed by phosphoribosylglycinamide formyltransferase 1: purN.
Folate <=> Tetrahydrofolate. Tetrahydrofolate + 2 NADP+ <=> Folate + 2 NADPH + 2 H+ (R00940, EC 1.5.1.3). Catalysed by dihydrofolate reductase: folA.
Dihydrofolate <=> Folate. Dihydrofolate + NADP+ <=> Folate + NADPH + H+ (R02236, EC 1.5.1.3). Catalysed by dihydrofolate reductase: folA.
Thiosulfate <=> Sulfite. Thiosulfate + Cyanide ion <=> Sulfite + Thiocyanate (R01931, EC 2.8.1.1). Catalysed by thiosulfate sulfurtransferase: NMBNZ0533_0834.
P1,P4-Bis(5'-adenosyl)tetraphosphate <=> ADP. P1,P4-Bis(5'-adenosyl)tetraphosphate + H2O <=> 2 ADP (R00125, EC 3.6.1.41). Catalysed by bis(5'-nucleosyl)-tetraphosphatase (symmetrical): apaH (NMBNZ0533_0708).
Adenosine <=> Adenine. Adenosine + Orthophosphate <=> Adenine + alpha-D-Ribose 1-phosphate (R01561, EC 2.4.2.1). Catalysed by purine-nucleoside/S-methyl-5'-thioadenosine phosphorylase / adenosine deaminase: NMBNZ0533_0752.
AMP <=> Adenine. AMP + Diphosphate <=> Adenine + 5-Phospho-alpha-D-ribose 1-diphosphate (R00190, EC 2.4.2.7). Catalysed by adenine phosphoribosyltransferase: apt (NMBNZ0533_1640).
dATP <=> dADP. dATP + Pyruvate <=> dADP + Phosphoenolpyruvate (R01138, EC 2.7.1.40). Catalysed by pyruvate kinase: pyk.
dADP <=> dAMP. ATP + dAMP <=> ADP + dADP (R01547, EC 2.7.4.3). Catalysed by adenylate kinase: adk.
dAMP <=> Deoxyadenosine. dAMP + H2O <=> Deoxyadenosine + Orthophosphate (R02088, EC 3.1.3.5). Catalysed by 5'/3'-nucleotidase: surE.
L-Methionine <=> L-Methionine S-oxide. L-Methionine + Thioredoxin disulfide + H2O <=> L-Methionine S-oxide + Thioredoxin (R02025, EC 1.8.4.14). Catalysed by L-methionine (R)-S-oxide reductase: NMBNZ0533_0442.
1-(5'-Phosphoribosyl)-5-amino-4-imidazolecarboxamide <=> 5-Amino-4-imidazolecarboxyamide. 1-(5'-Phosphoribosyl)-5-amino-4-imidazolecarboxamide + Diphosphate <=> 5-Amino-4-imidazolecarboxyamide + 5-Phospho-alpha-D-ribose 1-diphosphate (R04378, EC 2.4.2.7). Catalysed by adenine phosphoribosyltransferase: apt.
IMP <=> Hypoxanthine. IMP + Diphosphate <=> Hypoxanthine + 5-Phospho-alpha-D-ribose 1-diphosphate (R01132, EC 2.4.2.8). Catalysed by hypoxanthine phosphoribosyltransferase: hpt.
Dimethylallyl diphosphate <=> tRNA containing 6-isopentenyladenosine. Dimethylallyl diphosphate + tRNA adenine <=> Diphosphate + tRNA containing 6-isopentenyladenosine (R01122, EC 2.5.1.75). Catalysed by tRNA dimethylallyltransferase: miaA (NMBNZ0533_0985).
3-Methyl-2-oxobutanoic acid <=> L-Valine. L-Valine + Pyruvate <=> 3-Methyl-2-oxobutanoic acid + L-Alanine (R01215, EC 2.6.1.66). Catalysed by valine--pyruvate aminotransferase: avtA (NMBNZ0533_0501); alanine-synthesizing transaminase: NMBNZ0533_1451.

This pathway is Metabolic pathways - Neisseria meningitidis NZ-05/33 (serogroup B).
KEGG pathway nmz01100
